One subsystem of Model Exported from COBRA Toolbox (emilpaulitz/PCM), a genome-scale metabolic model of an organism or community that the file does not name: 24 reactions and 24 genes.

reaction | equation | compartment | EC | gene rule | PMID
Phosphoglucomutase | beta-D-glucose 6-phosphate <-> Glucose 1-phosphate | chloroplast | 5.4.2.2 | ATShahdara_5G50650 | -
alpha-D-glucose 1,6-phosphomutase | 2 H+, proton + Glucose 1-phosphate <-> D-Glucose 6-phosphate | chloroplast | 5.4.2.2 | ATShahdara_5G50650 | -
D-glucose-6-phosphate aldose-ketose-isomerase | D-Glucose 6-phosphate <-> D-Fructose 6-phosphate | chloroplast | 5.3.1.9 | ATShahdara_4G31530 | -
UDP-glucose:D-fructose-6-phosphate 2-alpha-D-glucosyltransferase | UDP-Glucose + D-Fructose 6-phosphate -> Uridine diphosphate + H+, proton + Sucrose 6'-phosphate | chloroplast | 2.4.1.14 | - | -
UDP-glucose:D-fructose 2-alpha-D-glucosyltransferase | UDP-Glucose + D-Fructose <-> Uridine diphosphate + H+, proton + Sucrose | chloroplast | 2.4.1.13 | At5g49190 | -
UDPG pyrophosphorylase | Uridine triphosphate + H+, proton + Glucose 1-phosphate <-> Diphosphate, Pyrophosphate + UDP-Glucose | chloroplast | 2.7.7.9 | ATShahdara_3G51700 | -
UDP-glucose:glycogen 4-alpha-D-glucosyltransferase | UDP-Glucose + Starch, X+1 glucose units -> Uridine diphosphate + H+, proton + Starch, X+2 glucose units | chloroplast | 2.4.1.242 | ATShahdara_1G39350 | -
G1P adenylyltransferase | Adenosine 5-triphosphate + H+, proton + Glucose 1-phosphate -> Diphosphate, Pyrophosphate + ADP-Glucose | chloroplast | 2.7.7.27 | (ATShahdara_1G14430 and ATShahdara_2G20910) or (ATShahdara_1G14430 and ATShahdara_5G26830) or (ATShahdara_2G20910 and ATShahdara_5G47300) or (ATShahdara_5G26830 and ATShahdara_5G47300) or (ATShahdara_1G14430 and At1g27680) or (ATShahdara_5G47300 and At1g27680) | -
starch synthase | H2O, water + ADP-Glucose -> Adenosine 5-diphosphate + H+, proton + Starch, X+1 glucose units | chloroplast | 2.4.1.21 | ATShahdara_3G10200 or ATShahdara_4G25390 or ATShahdara_5G31070 | -
ATP:D-fructose 6-phosphotransferase | Adenosine 5-triphosphate + H+, proton + D-Fructose -> Adenosine 5-diphosphate + D-Fructose 6-phosphate | chloroplast | 2.7.1.1, 2.7.1.4 | At1g66430 | -
starch synthase | ADP-Glucose + Starch, X+1 glucose units -> Adenosine 5-diphosphate + H+, proton + Starch, X+2 glucose units | chloroplast | 2.4.1.21 | ATShahdara_3G10200 or ATShahdara_4G25390 or ATShahdara_5G31070 | -
starch synthase | ADP-Glucose + Starch, X+2 glucose units -> Adenosine 5-diphosphate + H+, proton + Starch, X+3 glucose units | chloroplast | 2.4.1.21 | ATShahdara_3G10200 or ATShahdara_4G25390 or ATShahdara_5G31070 | -
amylase | H2O, water + Starch, X+3 glucose units -> Maltose + Starch, X+1 glucose units | chloroplast | 3.2.1.1, 3.2.1.2 | (ATShahdara_1G62370 and ATShahdara_3G33180) or (ATShahdara_1G62370 and ATShahdara_4G10560) or (ATShahdara_1G62370 and At2g32290) or (ATShahdara_1G62370 and At4g15210) or (ATShahdara_1G62370 and At4g17090) or (ATShahdara_1G62370 and At5g18670) | -
disproportionating enzyme | Maltose + Starch, X+1 glucose units -> Glucose + Starch, X+2 glucose units | chloroplast | 2.4.1.25 | ATShahdara_5G63350 | -
disproportionating enzyme | Maltose + Starch, X+2 glucose units -> Glucose + Starch, X+3 glucose units | chloroplast | 2.4.1.25 | ATShahdara_5G63350 | -
disproportionating enzyme | 2 Starch, X+3 glucose units -> Glucose + Starch, X+5 glucose units | chloroplast | 2.4.1.25 | ATShahdara_5G63350 | -
amylase | H2O, water + Starch, X+5 glucose units -> Maltose + Starch, X+3 glucose units | chloroplast | 3.2.1.1, 3.2.1.2 | (ATShahdara_1G62370 and ATShahdara_3G33180) or (ATShahdara_1G62370 and ATShahdara_4G10560) or (ATShahdara_1G62370 and At2g32290) or (ATShahdara_1G62370 and At4g15210) or (ATShahdara_1G62370 and At4g17090) or (ATShahdara_1G62370 and At5g18670) | -
1,4-alpha-D-Glucan:orthophosphate alpha-D-glucosyltransferase | Orthophosphate + Starch, X+3 glucose units <-> Glucose 1-phosphate + Starch, X+2 glucose units | chloroplast | 3.2.1.1, 2.4.1.1 | ATShahdara_1G62370 | -
(starch) phosphorylase | Orthophosphate + Starch, X+2 glucose units -> Glucose 1-phosphate + Starch, X+1 glucose units | chloroplast | 3.2.1.1, 2.4.1.1 | ATShahdara_1G62370 and At3g46970 | -
UDP-glucose:glycogen 4-alpha-D-glucosyltransferase | UDP-Glucose + Starch, X+2 glucose units -> Uridine diphosphate + H+, proton + Starch, X+3 glucose units | chloroplast | 2.4.1.242 | ATShahdara_1G39350 | -
ADP-glucose glucose-1-phosphohydrolase | H2O, water + ADP-Glucose -> Adenosine 5-monophosphate + 2 H+, proton + Glucose 1-phosphate | chloroplast | 3.6.1.21 | At4g11980 | -
sucrose glucohydrolase | H2O, water + Sucrose -> Glucose + D-Fructose | chloroplast | 3.2.1.10, 3.2.1.20, 3.2.1.26, 3.2.1.48 | - | -
sucrose-6F-phosphate phosphohydrolase | H2O, water + Sucrose 6'-phosphate -> Orthophosphate + 2 H+, proton + Sucrose | chloroplast | 3.1.3.24 | - | -
trehalose-6-phosphate phosphohydrolase | H2O, water + alpha,alpha'-Trehalose 6-phosphate -> Orthophosphate + 2 H+, proton + alpha,alpha-Trehalose | chloroplast | 3.1.3.12 | - | -

Subsystem: Starch and sucrose metabolism